Pathway: Biosynthesis of cofactors - Alteromonas sp. BL110
KEGG pathway alta01240
Organism: Alteromonas sp. BL110 (Prokaryotes > Bacteria > other Gammaproteobacteria > Alteromonas)
Genes are placed on KEGG's reference pathway by orthology. The organism may not use every step.
Only part of this genome's gene assignments is listed here.
Class: Pathway map

Lipoic acid biosynthesis, plants and bacteria, octanoyl-ACP => dihydrolipoyl-E2/H (module M00881, complete in this genome)
(1) Octanoyl-[acp] => [Lipoyl-carrier protein E2]-N6-octanoyl-L-lysine. Octanoyl-[acp] + Lipoyl-carrier protein E2 <=> [Lipoyl-carrier protein E2]-N6-octanoyl-L-lysine + Acyl-carrier protein (R12427, EC 2.3.1.181). Catalysed by lipoyl(octanoyl) transferase: lipB (D1814_18350).
(2) [Lipoyl-carrier protein E2]-N6-octanoyl-L-lysine => Enzyme N6-(dihydrolipoyl)lysine. [Lipoyl-carrier protein E2]-N6-octanoyl-L-lysine + [Fe-S] cluster scaffold protein carrying a [4Fe-4S]2+ cluster + 2 S-Adenosyl-L-methionine + 2 Reduced [2Fe-2S] ferredoxin + 8 H+ <=> Enzyme N6-(dihydrolipoyl)lysine + [Fe-S] cluster scaffold protein + 2 Hydrogen sulfide + 4 Fe2+ + 2 L-Methionine + 2 5'-Deoxyadenosine + 2 Oxidized [2Fe-2S] ferredoxin (R12423, EC 2.8.1.8). Catalysed by lipoyl synthase: lipA (D1814_18355).
(3) From the substrate of step 1: Octanoyl-[acp] => [Glycine cleavage system H]-N6-octanoyl-L-lysine. Octanoyl-[acp] + Glycine cleavage system H <=> [Glycine cleavage system H]-N6-octanoyl-L-lysine + Acyl-carrier protein (R12428, EC 2.3.1.181). Catalysed by lipoyl(octanoyl) transferase: lipB.
(4) [Glycine cleavage system H]-N6-octanoyl-L-lysine => Dihydrolipoylprotein. [Glycine cleavage system H]-N6-octanoyl-L-lysine + [Fe-S] cluster scaffold protein carrying a [4Fe-4S]2+ cluster + 2 S-Adenosyl-L-methionine + 2 Reduced [2Fe-2S] ferredoxin + 8 H+ <=> Dihydrolipoylprotein + [Fe-S] cluster scaffold protein + 2 Hydrogen sulfide + 4 Fe2+ + 2 L-Methionine + 2 5'-Deoxyadenosine + 2 Oxidized [2Fe-2S] ferredoxin (R12424, EC 2.8.1.8). Catalysed by lipoyl synthase: lipA.

NAD biosynthesis, aspartate => quinolinate => NAD (module M00115, partly present)
(1) L-Aspartate => Iminoaspartate. Reaction R00481 or R07410 or R07407.
(2) Iminoaspartate => Quinolinate. Quinolinate + 2 H2O + Orthophosphate <=> Iminoaspartate + Glycerone phosphate (R04292, EC 2.5.1.72). Catalysed by quinolinate synthase: nadA (D1814_01575).
(3) Quinolinate => Nicotinate D-ribonucleotide. Reaction R03348.
(4) Nicotinate D-ribonucleotide => Deamino-NAD+. ATP + Nicotinate D-ribonucleotide <=> Diphosphate + Deamino-NAD+ (R03005, EC 2.7.7.18). Catalysed by nicotinate-nucleotide adenylyltransferase: nadD (D1814_18310).
(5) Deamino-NAD+ => NAD+. ATP + Deamino-NAD+ + Ammonia <=> AMP + Diphosphate + NAD+ (R00189, EC 6.3.1.5). Catalysed by NAD+ synthase: D1814_14230.

Further reactions
  Uroporphyrinogen III => Precorrin 2. 2 S-Adenosyl-L-methionine + Uroporphyrinogen III <=> 2 S-Adenosyl-L-homocysteine + Precorrin 2 (R03194, EC 2.1.1.107). Catalysed by uroporphyrin-III C-methyltransferase / precorrin-2 dehydrogenase / sirohydrochlorin ferrochelatase: cobA (D1814_04500), cobA (D1814_04670).
  Precorrin 2 => Sirohydrochlorin. Precorrin 2 + NAD+ <=> Sirohydrochlorin + NADH + H+ (R03947, EC 1.3.1.76). Catalysed by uroporphyrin-III C-methyltransferase / precorrin-2 dehydrogenase / sirohydrochlorin ferrochelatase: cobA.
  Coproporphyrinogen III => Protoporphyrinogen IX. Coproporphyrinogen III + 2 S-Adenosyl-L-methionine <=> Protoporphyrinogen IX + 2 CO2 + 2 L-Methionine + 2 5'-Deoxyadenosine (R06895, EC 1.3.98.3). Catalysed by oxygen-independent coproporphyrinogen III oxidase: hemN (D1814_16040).
  Protoporphyrinogen IX => Protoporphyrin. Protoporphyrinogen IX + 3 Acceptor <=> Protoporphyrin + 3 Reduced acceptor (R12605, EC 1.3.99.-). Catalysed by protoporphyrinogen IX oxidase: D1814_11915.
  Malonyl-[acp] methyl ester => 3-Ketoglutaryl-[acp] methyl ester. Malonyl-[acp] methyl ester + Malonyl-[acyl-carrier protein] <=> 3-Ketoglutaryl-[acp] methyl ester + CO2 + Acyl-carrier protein (R10115, EC 2.3.1.179). Catalysed by 3-oxoacyl-[acyl-carrier-protein] synthase II: fabF (D1814_19025).
  Glutaryl-[acp] methyl ester => 3-Ketopimeloyl-[acp] methyl ester. Glutaryl-[acp] methyl ester + Malonyl-[acyl-carrier protein] <=> 3-Ketopimeloyl-[acp] methyl ester + CO2 + Acyl-carrier protein (R10119, EC 2.3.1.179). Catalysed by 3-oxoacyl-[acyl-carrier-protein] synthase II: fabF.
  Pimeloyl-[acyl-carrier protein] methyl ester => Pimeloyl-[acyl-carrier protein]. Pimeloyl-[acyl-carrier protein] methyl ester + H2O <=> Pimeloyl-[acyl-carrier protein] + Methanol (R09725, EC 3.1.1.85). Catalysed by pimeloyl-[acyl-carrier protein] methyl ester esterase: bioH (D1814_08040).
  GTP => 2,5-Diamino-6-(5-phospho-D-ribosylamino)pyrimidin-4(3H)-one. GTP + 4 H2O <=> Formate + 2,5-Diamino-6-(5-phospho-D-ribosylamino)pyrimidin-4(3H)-one + 2 Orthophosphate (R00425, EC 3.5.4.25). Catalysed by GTP cyclohydrolase II: ribA (D1814_06645); 3,4-dihydroxy 2-butanone 4-phosphate synthase / GTP cyclohydrolase II: ribB (D1814_14375).
  2,5-Diamino-6-(5-phospho-D-ribosylamino)pyrimidin-4(3H)-one => 5-Amino-6-(5'-phosphoribosylamino)uracil. 2,5-Diamino-6-(5-phospho-D-ribosylamino)pyrimidin-4(3H)-one + H2O <=> 5-Amino-6-(5'-phosphoribosylamino)uracil + Ammonia (R03459, EC 3.5.4.26). Catalysed by diaminohydroxyphosphoribosylaminopyrimidine deaminase / 5-amino-6-(5-phosphoribosylamino)uracil reductase: ribD (D1814_14365).
  5-Amino-6-(5'-phosphoribosylamino)uracil => 5-Amino-6-(5'-phospho-D-ribitylamino)uracil. 5-Amino-6-(5'-phospho-D-ribitylamino)uracil + NADP+ <=> 5-Amino-6-(5'-phosphoribosylamino)uracil + NADPH + H+ (R03458, EC 1.1.1.193). Catalysed by diaminohydroxyphosphoribosylaminopyrimidine deaminase / 5-amino-6-(5-phosphoribosylamino)uracil reductase: ribD.
  D-Ribulose 5-phosphate => L-3,4-Dihydroxybutan-2-one 4-phosphate. D-Ribulose 5-phosphate <=> L-3,4-Dihydroxybutan-2-one 4-phosphate + Formate (R07281, EC 4.1.99.12). Catalysed by 3,4-dihydroxy 2-butanone 4-phosphate synthase / GTP cyclohydrolase II: ribB.
  L-Tyrosine => Iminoglycine. L-Tyrosine + S-Adenosyl-L-methionine + Reduced acceptor <=> Iminoglycine + 4-Cresol + 5'-Deoxyadenosine + L-Methionine + Acceptor (R10246, EC 4.1.99.19). Catalysed by 2-iminoacetate synthase: thiH (D1814_06980).
  Aminoimidazole ribotide => 4-Amino-2-methyl-5-(phosphooxymethyl)pyrimidine. Aminoimidazole ribotide + S-Adenosyl-L-methionine <=> 4-Amino-2-methyl-5-(phosphooxymethyl)pyrimidine + 5'-Deoxyadenosine + L-Methionine + Formate + CO (R03472, EC 4.1.99.17). Catalysed by phosphomethylpyrimidine synthase: thiC (D1814_06955).
  Thiamin monophosphate => Thiamin diphosphate. ATP + Thiamin monophosphate <=> ADP + Thiamin diphosphate (R00617, EC 2.7.4.16). Catalysed by thiamine-monophosphate kinase: D1814_14390.
  2-Polyprenyl-6-hydroxyphenol => 2-Polyprenyl-6-methoxyphenol. 2-Polyprenyl-6-hydroxyphenol + S-Adenosyl-L-methionine <=> 2-Polyprenyl-6-methoxyphenol + S-Adenosyl-L-homocysteine (R08769, EC 2.1.1.222). Catalysed by 2-polyprenyl-6-hydroxyphenyl methylase / 3-demethylubiquinone-9 3-methyltransferase: ubiG (D1814_09265), ubiG (D1814_16670).
  2-Polyprenyl-6-methoxyphenol => 2-Methoxy-6-all-trans-polyprenyl-1,4-benzoquinol. 2-Polyprenyl-6-methoxyphenol + Oxygen <=> 2-Methoxy-6-all-trans-polyprenyl-1,4-benzoquinol + H2O (R12658, EC 1.14.13.-). Catalysed by 2-octaprenyl-6-methoxyphenol hydroxylase: D1814_12925.
  5-Methoxy-2-methyl-3-(all-trans-polyprenyl)benzene-1,4-diol => 3-Demethylubiquinol. 5-Methoxy-2-methyl-3-(all-trans-polyprenyl)benzene-1,4-diol + Reduced acceptor + Oxygen <=> 3-Demethylubiquinol + Acceptor + H2O (R12067, EC 1.14.99.60). Catalysed by 3-demethoxyubiquinol 3-hydroxylase: ubiF (D1814_00880).
  3-Demethylubiquinol => Ubiquinol. S-Adenosyl-L-methionine + 3-Demethylubiquinol <=> S-Adenosyl-L-homocysteine + Ubiquinol (R12657, EC 2.1.1.64). Catalysed by 2-polyprenyl-6-hydroxyphenyl methylase / 3-demethylubiquinone-9 3-methyltransferase: ubiG.
  3-Hydroxy-L-kynurenine => 3-Hydroxyanthranilate. 3-Hydroxy-L-kynurenine + H2O <=> 3-Hydroxyanthranilate + L-Alanine (R02668, EC 3.7.1.3). Catalysed by kynureninase: kynU (D1814_19295).
  Sirohydrochlorin => Siroheme. Siroheme + 2 H+ <=> Fe2+ + Sirohydrochlorin (R02864, EC 4.99.1.4). Catalysed by uroporphyrin-III C-methyltransferase / precorrin-2 dehydrogenase / sirohydrochlorin ferrochelatase: cobA.
  7,8-Dihydroneopterin => 6-(Hydroxymethyl)-7,8-dihydropterin. 7,8-Dihydroneopterin <=> Glycolaldehyde + 6-(Hydroxymethyl)-7,8-dihydropterin (R03504, EC 4.1.2.25). Catalysed by 7,8-dihydroneopterin aldolase/epimerase/oxygenase: folB (D1814_04340).
  6-(Hydroxymethyl)-7,8-dihydropterin => Dihydropteroate. 6-(Hydroxymethyl)-7,8-dihydropterin + 4-Aminobenzoate <=> Dihydropteroate + H2O (R03066, EC 2.5.1.15). Catalysed by dihydropteroate synthase: folP (D1814_18260).
  6-Hydroxymethyl-7,8-dihydropterin diphosphate => Dihydropteroate. 6-Hydroxymethyl-7,8-dihydropterin diphosphate + 4-Aminobenzoate <=> Diphosphate + Dihydropteroate (R03067, EC 2.5.1.15). Catalysed by dihydropteroate synthase: folP.
  D-Glucose 1-phosphate => UDP-glucose. UTP + D-Glucose 1-phosphate <=> Diphosphate + UDP-glucose (R00289, EC 2.7.7.9). Catalysed by UTP--glucose-1-phosphate uridylyltransferase: galU (D1814_03265).
  D-Glucuronate => L-Gulonate. L-Gulonate + NADP+ <=> D-Glucuronate + NADPH + H+ (R01481, EC 1.1.1.2). Catalysed by alcohol dehydrogenase (NADP+): D1814_09015.
  O-Phospho-4-hydroxy-L-threonine => 2-Amino-3-oxo-4-phosphonooxybutyrate. O-Phospho-4-hydroxy-L-threonine + NAD+ <=> 2-Amino-3-oxo-4-phosphonooxybutyrate + NADH + H+ (R05681, EC 1.1.1.262). Catalysed by 4-hydroxythreonine-4-phosphate dehydrogenase: pdxA (D1814_04145).
  2-Amino-3-oxo-4-phosphonooxybutyrate => 3-Amino-2-oxopropyl phosphate. 2-Amino-3-oxo-4-phosphonooxybutyrate <=> 3-Amino-2-oxopropyl phosphate + CO2 (R07406, EC 1.1.1.262). Catalysed by 4-hydroxythreonine-4-phosphate dehydrogenase: pdxA.
  3-Methyl-2-oxobutanoic acid => 2-Dehydropantoate. 5,10-Methylenetetrahydrofolate + 3-Methyl-2-oxobutanoic acid + H2O <=> Tetrahydrofolate + 2-Dehydropantoate (R01226, EC 2.1.2.11). Catalysed by 3-methyl-2-oxobutanoate hydroxymethyltransferase: panB (D1814_09605).
  L-Glutamine => Carbamoyl phosphate. 2 ATP + L-Glutamine + HCO3- + H2O <=> 2 ADP + Orthophosphate + L-Glutamate + Carbamoyl phosphate (R00575, EC 6.3.5.5). Catalysed by carbamoyl-phosphate synthase large subunit: D1814_00945.
  7,8-Diaminononanoate => Dethiobiotin. ATP + 7,8-Diaminononanoate + CO2 <=> ADP + Orthophosphate + Dethiobiotin (R03182, EC 6.3.3.3). Catalysed by dethiobiotin synthetase: bioD (D1814_01330).
  Dethiobiotin => Biotin. Dethiobiotin + Sulfur donor + 2 S-Adenosyl-L-methionine + 2 e- + 2 H+ <=> Biotin + 2 L-Methionine + 2 5'-Deoxyadenosine (R01078, EC 2.8.1.6). Catalysed by biotin synthase: bioB (D1814_01345).
  L-Valine <=> 3-Methyl-2-oxobutanoic acid. L-Valine + 2-Oxoglutarate <=> 3-Methyl-2-oxobutanoic acid + L-Glutamate (R01214, EC 2.6.1.42). Catalysed by branched-chain amino acid aminotransferase: D1814_05935.
  GTP => (8S)-3',8-Cyclo-7,8-dihydroguanosine 5'-triphosphate. GTP + S-Adenosyl-L-methionine + Reduced acceptor <=> (8S)-3',8-Cyclo-7,8-dihydroguanosine 5'-triphosphate + 5'-Deoxyadenosine + L-Methionine + Acceptor (R09394, EC 4.1.99.22). Catalysed by GTP 3',8-cyclase: moaA (D1814_01285).
  (8S)-3',8-Cyclo-7,8-dihydroguanosine 5'-triphosphate => Precursor Z. (8S)-3',8-Cyclo-7,8-dihydroguanosine 5'-triphosphate + H2O <=> Precursor Z + Diphosphate (R11372, EC 4.6.1.17). Catalysed by cyclic pyranopterin monophosphate synthase: moaC (D1814_16010).
  Molybdopterin => Adenylated molybdopterin. ATP + Molybdopterin <=> Diphosphate + Adenylated molybdopterin (R09726, EC 2.7.7.75). Catalysed by molybdopterin adenylyltransferase: moaB (D1814_16005).
  8-Amino-7-(carboxyamino)nonanoate => Dethiobiotin. 8-Amino-7-(carboxyamino)nonanoate + ATP <=> Dethiobiotin + ADP + Orthophosphate (R12934, EC 6.3.3.3). Catalysed by dethiobiotin synthetase: bioD.
  5,10-Methylenetetrahydrofolate <=> 5,10-Methenyltetrahydrofolate. 5,10-Methylenetetrahydrofolate + NADP+ <=> 5,10-Methenyltetrahydrofolate + NADPH (R01220, EC 1.5.1.5). Catalysed by methylenetetrahydrofolate dehydrogenase (NADP+) / methenyltetrahydrofolate cyclohydrolase: folD (D1814_14020).
  5,10-Methenyltetrahydrofolate <=> 10-Formyltetrahydrofolate. 5,10-Methenyltetrahydrofolate + H2O <=> 10-Formyltetrahydrofolate + H+ (R01655, EC 3.5.4.9). Catalysed by methylenetetrahydrofolate dehydrogenase (NADP+) / methenyltetrahydrofolate cyclohydrolase: folD.
  Chorismate => 4-Amino-4-deoxychorismate. Chorismate + L-Glutamine <=> 4-Amino-4-deoxychorismate + L-Glutamate (R01716, EC 2.6.1.85). Catalysed by para-aminobenzoate synthetase component I: pabB (D1814_17495).
  4-Amino-4-deoxychorismate => 4-Aminobenzoate. 4-Amino-4-deoxychorismate <=> 4-Aminobenzoate + Pyruvate (R05553, EC 4.1.3.38). Catalysed by 4-amino-4-deoxychorismate lyase: pabC (D1814_19020).
  GTP => 7,8-Dihydroneopterin 3'-triphosphate. GTP + H2O <=> 7,8-Dihydroneopterin 3'-triphosphate + Formate (R00424, EC 3.5.4.16). Catalysed by GTP cyclohydrolase IA: folE (D1814_09360).
  UDP-glucuronate <=> UDP-D-galacturonate (R01385, EC 5.1.3.6). Catalysed by UDP-glucuronate 4-epimerase: D1814_13685.
  Enzyme N6-(dihydrolipoyl)lysine <=> Enzyme N6-(lipoyl)lysine. Enzyme N6-(dihydrolipoyl)lysine + NAD+ <=> Enzyme N6-(lipoyl)lysine + NADH + H+ (R07618, EC 1.8.1.4). Catalysed by dihydrolipoyl dehydrogenase: lpdA (D1814_12820).

Other genes on the map
  folK (D1814_04335): 2-amino-4-hydroxy-6-hydroxymethyldihydropteridine diphosphokinase [K00950; EC 2.7.6.3]
  folK (D1814_09610): 2-amino-4-hydroxy-6-hydroxymethyldihydropteridine diphosphokinase [K00950; EC 2.7.6.3]

Modules complete in this genome
  Ubiquinone biosynthesis, prokaryotes, chorismate (+ polyprenyl-PP) => ubiquinol (M00117)
  Heme biosynthesis, plants and bacteria, glutamate => heme (M00121)
  Biotin biosynthesis, pimeloyl-ACP/CoA => biotin (M00123)
  Pyridoxal phosphate biosynthesis, erythrose-4P => pyridoxal-P (M00124)
  Lipoic acid biosynthesis, plants and bacteria, octanoyl-ACP => dihydrolipoyl-E2/H (M00881)
